One subsystem of Path2Models BMID000000140601, a genome-scale metabolic model of Thermodesulfobium narugense DSM 14796: 44 reactions and 55 genes.
The model assigns no subsystems; reactions are grouped by the KEGG pathway of their KEGG reaction, so a group may be only a fragment of its pathway. Arrows are two-way because the pipeline did not curate directions.

- H(+) + L-glutamine zwitterion + ADP + phosphate <-> NH4(+) + ATP + L-glutamate in the intracellular. L-Glutamate:ammonia ligase (ADP-forming) (EC 6.3.1.2), encoded by Thena_0790 or MetaCyc_GH4R_816_MONOMER.
- H2O + NAD(+) + L-glutamate <-> H(+) + NADH(2-) + NH4(+) + 2-oxoglutarate in the intracellular. L-glutamate:NAD+ oxidoreductase (deaminating) (EC 1.4.1.2, 1.4.1.3, 1.4.1.4), encoded by Thena_1025 or Thena_0115 or Thena_0194 or Thena_1045.
- H2O + NADP(+) + L-glutamate <-> H(+) + NH4(+) + 2-oxoglutarate + NADPH in the intracellular. L-Glutamate:NADP+ oxidoreductase (deaminating) (EC 1.4.1.13, 1.4.1.2, 1.4.1.3, 1.4.1.4), encoded by Thena_1025 or Thena_0115 or Thena_0194 or Thena_1045 or MetaCyc_GH4R_197_MONOMER or MetaCyc_GH4R_480_MONOMER or MetaCyc_GH4R_932_MONOMER or MetaCyc_GH4R_1060_MONOMER.
- 2-oxoglutarate + N(2)-acetyl-L-ornithine zwitterion <-> 2-acetamido-5-oxopentanoate + L-glutamate in the intracellular. N2-Acetyl-L-ornithine:2-oxoglutarate aminotransferase (EC 2.6.1.11), encoded by Thena_1083 or MetaCyc_GH4R_162_MONOMER or MetaCyc_GH4R_1124_MONOMER.
- H(+) + N-acetyl-L-gamma-glutamyl phosphate(3-) + NADPH <-> 2-acetamido-5-oxopentanoate + NADP(+) + phosphate in the intracellular. N-acetyl-L-glutamate-5-semialdehyde:NADP+ 5-oxidoreductase (phosphrylating) (EC 1.2.1.38), encoded by Thena_1195 or MetaCyc_GH4R_1241_MONOMER.
- 2 H2O + (S)-1-pyrroline-5-carboxylate + NADP(+) <-> H(+) + NADPH + L-glutamate in the intracellular. (S)-1-pyrroline-5-carboxylate:NADP+ oxidoreductase (EC 1.5.1.12), encoded by Thena_0703 or MetaCyc_GH4R_721_MONOMER.
- 2 H2O + (S)-1-pyrroline-5-carboxylate + NAD(+) <-> H(+) + NADH(2-) + L-glutamate in the intracellular. (S)-1-pyrroline-5-carboxylate:NAD+ oxidoreductase (EC 1.5.1.-, 1.5.1.12), encoded by Thena_0703.
- H(+) + CoA + N-acetyl-L-glutamate(2-) <-> acetyl-CoA(4-) + L-glutamate in the intracellular. acetyl-CoA:L-glutamate N-acetyltransferase (EC 2.1.4.1, 2.3.1.1), encoded by Thena_0279 or Thena_1196 or MetaCyc_GH4R_1242_MONOMER.
- L-ornithinium(1+) + N-acetyl-L-glutamate(2-) <-> N(2)-acetyl-L-ornithine zwitterion + L-glutamate in the intracellular. N2-Acetyl-L-ornithine:L-glutamate N-acetyltransferase (EC 2.3.1.35), encoded by Thena_1196 or MetaCyc_GH4R_1242_MONOMER.
- H2O + N(2)-acetyl-L-ornithine zwitterion <-> L-ornithinium(1+) + acetate in the intracellular. N2-Acetyl-L-ornithine amidohydrolase (EC 3.5.1.14, 3.5.1.16), encoded by Thena_1196 or MetaCyc_GH4R_1346_MONOMER.
- H(+) + L-citrulline zwitterion + phosphate <-> L-ornithinium(1+) + carbamoyl phosphate(2-) in the intracellular. Carbamoyl-phosphate:L-ornithine carbamoyltransferase (EC 2.1.3.3), encoded by Thena_0976 or MetaCyc_GH4R_1011_MONOMER.
- 2 H(+) + carbamoyl phosphate(2-) + ADP <-> CO(2) + NH4(+) + ATP in the intracellular. ATP:carbamate phosphotransferase (EC 2.7.2.2), no gene assigned.
- H(+) + S-adenosyl-L-methionine <-> CO(2) + S-adenosylmethioninaminium in the intracellular. S-adenosyl-L-methionine carboxy-lyase [(5-deoxy-5-adenosyl)(3-aminopropyl)methylsulfonium-forming] (EC 4.1.1.50), encoded by Thena_0539 or MetaCyc_GH4R_555_MONOMER.
- H(+) + spermidine(3+) + 5'-S-methyl-5'-thioadenosine <-> putrescine + S-adenosylmethioninaminium in the intracellular. S-adenosylmethioninamine:putrescine 3-aminopropyltransferase (EC 2.5.1.16), encoded by Thena_0739 or Thena_1255 or MetaCyc_GH4R_762_MONOMER or MetaCyc_GH4R_1302_MONOMER.
- H(+) + 5'-S-methyl-5'-thioadenosine + spermine(4+) <-> spermidine(3+) + S-adenosylmethioninaminium in the intracellular. S-adenosylmethioninamine:spermidine 3-aminopropyltransferase (EC 2.5.1.16, 2.5.1.22), encoded by Thena_0739 or Thena_1255 or MetaCyc_GH4R_1302_MONOMER.
- 2 H(+) + N-carbamoylputrescinium(1+) + H2O <-> putrescine + CO(2) + NH4(+) in the intracellular. N-Carbamoylputrescine amidohydrolase (EC 3.5.1.53), encoded by Thena_0935 or MetaCyc_GH4R_968_MONOMER.
- H(+) + L-argininium(1+) <-> CO(2) + agmatinium(2+) in the intracellular. L-arginine carboxy-lyase (agmatine-forming) (EC 4.1.1.19), encoded by Thena_0738 or MetaCyc_GH4R_761_MONOMER.
- H2O + agmatinium(2+) <-> N-carbamoylputrescinium(1+) + NH4(+) in the intracellular. Agmatine iminohydrolase (EC 3.5.3.12), encoded by MetaCyc_GH4R_967_MONOMER.
- H2O + L-glutamine zwitterion <-> NH4(+) + L-glutamate in the intracellular. L-Glutamine amidohydrolase (EC 1.4.1.13, 1.4.7.1, 3.5.1.2, 3.5.1.38, 4.3.3.6, 6.3.5.4, 6.3.5.5), encoded by Thena_0790 or MetaCyc_GH4R_117_MONOMER or MetaCyc_GH4R_197_MONOMER or MetaCyc_GH4R_480_MONOMER or MetaCyc_GH4R_750_MONOMER or MetaCyc_GH4R_932_MONOMER.
- 2-oxoglutarate + 4-hydroxy-L-glutamate(1-) <-> L-glutamate + D-4-hydroxy-2-oxoglutarate in the intracellular. L-erythro-4-hydroxyglutamate:2-oxoglutarate aminotransferase (EC 2.6.1.1, 2.6.1.23), encoded by Thena_1045.
- 4-hydroxy-L-glutamate(1-) + oxaloacetate <-> D-4-hydroxy-2-oxoglutarate + D-aspartate(1-) in the intracellular. D-Aspartate:2-oxoglutarate aminotransferase (EC 2.6.1.21), encoded by Thena_1045.
- H2O + L-glutamic 5-semialdehyde zwitterion + NAD(+) <-> 2 H(+) + NADH(2-) + L-glutamate in the intracellular. L-Glutamate 5-semialdehyde:NAD+ oxidoreductase (EC 1.5.1.12), encoded by Thena_0703.
- ATP + L-glutamate <-> L-gamma-glutamyl phosphate(2-) + ADP in the intracellular. ATP:L-glutamate 5-phosphotransferase (EC 2.7.2.11), encoded by Thena_1360 or MetaCyc_GH4R_1408_MONOMER.
- H(+) + L-gamma-glutamyl phosphate(2-) + NADPH <-> L-glutamic 5-semialdehyde zwitterion + NADP(+) + phosphate in the intracellular. L-glutamate-5-semialdehyde:NADP+ 5-oxidoreductase (phosphorylating) (EC 1.2.1.41), encoded by Thena_1359 or MetaCyc_GH4R_1407_MONOMER.
- H(+) + H2O + (S)-1-pyrroline-5-carboxylate <-> L-glutamic 5-semialdehyde zwitterion in the intracellular. R03314, no gene assigned.
- 2 H(+) + (S)-1-pyrroline-5-carboxylate + NADPH <-> L-proline + NADP(+) in the intracellular. L-Proline:NADP+ 5-oxidoreductase (EC 1.5.1.2), encoded by Thena_0801 or Thena_0704 or MetaCyc_GH4R_831_MONOMER.
- H(+) + H(+) + NADPH + 1-pyrroline-3-hydroxy-5-carboxylate <-> NADP(+) + trans-4-hydroxy-L-proline zwitterion in the intracellular. trans-4-Hydroxy-L-proline:NADP+ 5-oxidoreductase (EC 1.5.1.12, 1.5.1.2), encoded by Thena_0801.
- H(+) + H(+) + NADH(2-) + 1-pyrroline-3-hydroxy-5-carboxylate <-> NAD(+) + trans-4-hydroxy-L-proline zwitterion in the intracellular. trans-4-Hydroxy-L-proline:NAD+ 5-oxidoreductase (EC 1.5.1.12, 1.5.1.2), encoded by Thena_0801.
- H(+) + FADH2 + 1-pyrroline-3-hydroxy-5-carboxylate <-> trans-4-hydroxy-L-proline zwitterion + FAD in the intracellular. trans-4-Hydroxy-L-proline:(acceptor) oxidoreductase (EC 1.5.-.-, 1.5.1.12, 1.5.99.8), encoded by Thena_0801.
- H(+) + H(+) + NADH(2-) + (S)-1-pyrroline-5-carboxylate <-> L-proline + NAD(+) in the intracellular. L-Proline:NAD+ 5-oxidoreductase (EC 1.5.1.2, 1.5.99.8), encoded by Thena_0801 or Thena_0704.
- 2 H2O + NAD(+) + 1-pyrroline-3-hydroxy-5-carboxylate <-> H(+) + NADH(2-) + 4-hydroxy-L-glutamate(1-) in the intracellular. L-1-Pyrroline-3-hydroxy-5-carboxylate:NAD+ oxidoreductase (EC 1.5.1.-, 1.5.1.12), encoded by Thena_0703 or MetaCyc_GH4R_721_MONOMER.
- 2 H2O + NADP(+) + 1-pyrroline-3-hydroxy-5-carboxylate <-> H(+) + 4-hydroxy-L-glutamate(1-) + NADPH in the intracellular. L-1-Pyrroline-3-hydroxy-5-carboxylate:NADP+ oxidoreductase (EC 1.5.1.12), encoded by Thena_0703.
- H2O + L-4-hydroxyglutamate semialdehyde + NAD(+) <-> 2 H(+) + NADH(2-) + 4-hydroxy-L-glutamate(1-) in the intracellular. L-erythro-4-Hydroxyglutamate:NAD+ oxidoreductase (EC 1.5.1.12, 1.5.99.8), encoded by Thena_0703 or Thena_0704.
- 2 H(+) + NADH(2-) + 4-acetamidobutanoate <-> 4-acetamidobutanal + H2O + NAD(+) in the intracellular. N4-Acetylaminobutanal:NAD+ oxidoreductase (EC 1.2.1.3), encoded by MetaCyc_GH4R_322_MONOMER or MetaCyc_GH4R_908_MONOMER.
- 2 H(+) + NADH(2-) + N-(3-carboxylatopropanoyl)-L-glutamate(3-) <-> N-succinyl-L-glutamic 5-semialdehyde(2-) + H2O + NAD(+) in the intracellular. N-succinyl-L-glutamate 5-semialdehyde:NAD+ oxidoreductase (EC 1.2.1.71), encoded by MetaCyc_GH4R_322_MONOMER or MetaCyc_GH4R_908_MONOMER.
- H(+) + AH2 + (S)-1-pyrroline-5-carboxylate <-> L-proline + an oxidized electron acceptor in the intracellular. L-proline:(acceptor) oxidoreductase (EC 1.5.99.8), encoded by Thena_0704 or Thena_0801 or MetaCyc_GH4R_722_MONOMER.
- H(+) + 2 H2O + 2 L-citrulline zwitterion + 2 nitric oxide + NADP(+) <-> 2 H(+) + 2 N(omega)-hydroxyarginine + 2 dioxygen + NADPH in the intracellular. N-(omega)-Hydroxyarginine,NADPH:oxygen oxidoreductase (nitric-oxide-forming) (EC 1.14.13.165, 1.14.13.39), encoded by MetaCyc_GH4R_1816_MONOMER.
- H(+) + dioxygen + NADPH + L-argininium(1+) <-> H(+) + N(omega)-hydroxyarginine + H2O + NADP(+) in the intracellular. L-Arginine,NADPH:oxygen oxidoreductase (N-(omega)-hydroxyarginine-forming) (EC 1.14.13.165, 1.14.13.39), encoded by MetaCyc_GH4R_1816_MONOMER.
- 4 H2O + 2 L-citrulline zwitterion + 2 nitric oxide + 3 NADP(+) <-> H(+) + 4 dioxygen + 3 NADPH + 2 L-argininium(1+) in the intracellular. L-Arginine,NADPH:oxygen oxidoreductase (nitric-oxide-forming) (EC 1.14.13.165, 1.14.13.39), encoded by MetaCyc_GH4R_1816_MONOMER.
- L-argininium(1+) + fumarate(2-) <-> (N(omega)-L-arginino)succinate(1-) in the intracellular. 2-(Nomega-L-arginino)succinate arginine-lyase (fumarate-forming) (EC 4.3.2.1), encoded by Thena_0486 or MetaCyc_GH4R_502_MONOMER.
- H(+) + diphosphate(3-) + AMP + (N(omega)-L-arginino)succinate(1-) <-> L-citrulline zwitterion + ATP + L-aspartate(1-) in the intracellular. L-Citrulline:L-aspartate ligase (AMP-forming) (EC 6.3.4.5), encoded by Thena_0485 or MetaCyc_GH4R_501_MONOMER.
- 3 H(+) + urea-1-carboxylate + H2O <-> 2 CO(2) + 2 NH4(+) in the intracellular. urea-1-carboxylate amidohydrolase (EC 3.5.1.54), encoded by MetaCyc_GH4R_1695_MONOMER.
- 3 H(+) + carbamoyl phosphate(2-) + 2 ADP + phosphate <-> CO(2) + NH4(+) + H2O + 2 ATP in the intracellular. Carbon-dioxide:ammonia ligase (ADP-forming,carbamate-phosphorylating) (EC 6.3.4.16), encoded by MetaCyc_GH4R_751_MONOMER.
- ATP + N-acetyl-L-glutamate(2-) <-> N-acetyl-L-gamma-glutamyl phosphate(3-) + ADP in the intracellular. ATP:N-acetyl-L-glutamate 5-phosphotransferase (EC 2.7.2.8), encoded by Thena_1197 or MetaCyc_GH4R_1243_MONOMER.

Genes: Thena_0485, MetaCyc_GH4R_501_MONOMER, Thena_0486, MetaCyc_GH4R_502_MONOMER, Thena_1025, Thena_0115, Thena_0194, Thena_1045, MetaCyc_GH4R_197_MONOMER, MetaCyc_GH4R_480_MONOMER, MetaCyc_GH4R_932_MONOMER, MetaCyc_GH4R_1060_MONOMER, Thena_0790, MetaCyc_GH4R_816_MONOMER, Thena_0703, MetaCyc_GH4R_721_MONOMER, Thena_0739, Thena_1255, MetaCyc_GH4R_762_MONOMER, MetaCyc_GH4R_1302_MONOMER, Thena_0539, MetaCyc_GH4R_555_MONOMER, Thena_0976, MetaCyc_GH4R_1011_MONOMER, Thena_0279, Thena_1196, MetaCyc_GH4R_1242_MONOMER, Thena_1197, MetaCyc_GH4R_1243_MONOMER, Thena_1195, MetaCyc_GH4R_1241_MONOMER, Thena_1083, MetaCyc_GH4R_162_MONOMER, MetaCyc_GH4R_1124_MONOMER, Thena_0801, Thena_0704, MetaCyc_GH4R_831_MONOMER, MetaCyc_GH4R_722_MONOMER, Thena_0738, MetaCyc_GH4R_761_MONOMER, Thena_0935, MetaCyc_GH4R_968_MONOMER, Thena_1360, MetaCyc_GH4R_1408_MONOMER, Thena_1359, MetaCyc_GH4R_1407_MONOMER, MetaCyc_GH4R_117_MONOMER, MetaCyc_GH4R_750_MONOMER, MetaCyc_GH4R_1346_MONOMER, MetaCyc_GH4R_967_MONOMER, MetaCyc_GH4R_1695_MONOMER, MetaCyc_GH4R_1816_MONOMER, MetaCyc_GH4R_322_MONOMER, MetaCyc_GH4R_908_MONOMER, MetaCyc_GH4R_751_MONOMER

Subsystem: Arginine and proline metabolism